AGORA2 Escherichia coli KTE193: Unassigned
Organism: Escherichia coli KTE193
5 reactions and 9 genes.

- ATP + H+ + Propionate => Propinol adenylate + Diphosphate in the cytosol. Propanoate:CoA ligase (AMP-forming) irreversible, encoded by WP_000078210.1 or A13W_RS08930.
- Propinol adenylate + CoA <=> AMP + H+ + Propanoyl-CoA in the cytosol. Propinol Adenylate:Coa Ligase (AMP-Forming) Ec:6.2.1.17 Ec:6.2.1.1, encoded by A13W_RS08930 or WP_000078210.1.
- ATP + D-glycerate => 3-Phospho-D-glycerate + ADP + H+ in the cytosol. ATP:(R)-Glycerate 3-Phosphotransferase Ec:2.7.1.31, encoded by (A13W_RS05040 or WP_000706355.1 or WP_001301934.1) or (A13W_RS22110 or A13W_RS17700 or WP_000789751.1).
- Isocitrate + NADP+ <=> oxalatosuccinate(3-) + H+ + NADPH in the cytosol. Isocitrate:NADP+ Oxidoreductase (Decarboxylating) Ec:1.1.1.42, encoded by A13W_RS22430.
- oxalatosuccinate(3-) + H+ => 2-Oxoglutarate + CO2 in the cytosol. Oxalosuccinate:NADP+ Oxidoreductase (Decarboxylating) Ec:1.1.1.42, encoded by A13W_RS22430.

Genes: A13W_RS22430, A13W_RS08930, WP_000078210.1, A13W_RS05040, WP_000706355.1, WP_001301934.1, A13W_RS22110, A13W_RS17700, WP_000789751.1